AGORA2 Providencia alcalifaciens PAL 1: Folate metabolism
Organism: Providencia alcalifaciens PAL 1
25 reactions and 21 genes.
Reactions are grouped by the subsystem they have in other AGORA2 strains.

- chorismate + L-glutamine → 4-amino-4-deoxychorismate + L-glutamate in the cytoplasm. 4-amino-4-deoxychorismate synthase (EC 2.6.1.85), encoded by HMPREF1566_RS15945 or HMPREF1566_RS03095.
- 4-amino-4-deoxychorismate → 4-Aminobenzoate + H+ + Pyruvate in the cytoplasm. 4-aminobenzoate synthase (EC 4.1.3.38), encoded by HMPREF1566_RS02225.
- 2-Amino-4-hydroxy-6-hydroxymethyl-7,8-dihydropteridine + 4-Aminobenzoate → Dihydropteroate + H2O in the cytoplasm. dihydropteroate synthase (EC 2.5.1.15), encoded by HMPREF1566_RS13635 or HMPREF1566_RS18840.
- ATP + Dihydropteroate + L-glutamate → ADP + 7,8-Dihydrofolate + H+ + phosphate in the cytoplasm. dihydrofolate synthase (EC 6.3.2.12), encoded by HMPREF1566_RS01345 and HMPREF1566_RS01345.
- 7,8-Dihydrofolate + NADP+ ⇌ Folate + NADPH in the cytoplasm. dihydrofolate reductase (EC 1.5.1.3), encoded by HMPREF1566_RS06755 or HMPREF1566_RS17440.
- 7,8-Dihydrofolate + H+ + NADPH ⇌ NADP+ + 5,6,7,8-Tetrahydrofolate in the cytoplasm. Dihydrofolate Reductase (EC 1.5.1.3), encoded by HMPREF1566_RS17440 or HMPREF1566_RS06755.
- ATP + L-glutamate + 5,6,7,8-Tetrahydrofolate → ADP + H+ + phosphate + Tetrahydrofolyl-[Glu](2) in the cytoplasm. TetrahydrofolateL-glutamate gamma-ligase (ADP-forming) (EC 6.3.2.17), encoded by HMPREF1566_RS01345.
- N2-Formyl-N1-(5-phospho-D-ribosyl)glycinamide + 2 H+ + 5,6,7,8-Tetrahydrofolate ⇌ N1-(5-Phospho-D-ribosyl)glycinamide + H2O + 5,10-Methenyltetrahydrofolate in the cytoplasm. rxn03005, encoded by HMPREF1566_RS02620.
- 5-formyltetrahydrofolate(2-) + H+ ⇌ H2O + 5,10-Methenyltetrahydrofolate in the cytoplasm. aminomethyltransferase, encoded by HMPREF1566_RS00845.
- H2O + 5,10-Methenyltetrahydrofolate ⇌ 10-Formyltetrahydrofolate + H+ in the cytoplasm. Methenyltetrahydrofolate Cyclohydrolase (EC 3.5.4.9), encoded by HMPREF1566_RS15510.
- 10-Formyltetrahydrofolate + ATP + 4 L-glutamate → 10-formyltetrahydrofolate-[Glu](5) + ADP + 3 H2O + H+ + phosphate in the cytoplasm. Folylpolyglutamate Synthetase (10Fthf) (EC 6.3.2.17), encoded by HMPREF1566_RS01345 and HMPREF1566_RS01345.
- 10-Formyltetrahydrofolate + H2O → Formate + H+ + 5,6,7,8-Tetrahydrofolate in the cytoplasm. formyltetrahydrofolate deformylase (EC 3.5.1.10), encoded by HMPREF1566_RS03310.
- 5,10-Methylenetetrahydrofolate + NADP+ ⇌ 5,10-Methenyltetrahydrofolate + NADPH in the cytoplasm. Methylenetetrahydrofolate Dehydrogenase (NADP) (EC 1.5.1.5), encoded by HMPREF1566_RS15510.
- 2-Amino-4-hydroxy-6-hydroxymethyl-7,8-dihydropteridine diphosphate + 4-Aminobenzoate → Dihydropteroate + Diphosphate in the cytoplasm. dihydropteroate synthase (EC 2.5.1.15), encoded by HMPREF1566_RS13635 or HMPREF1566_RS18840.
- 7,8-dihydroneopterin 3-triphosphate(4-) + 3 H2O → Dihydroneopterin + 2 H+ + 3 phosphate in the cytoplasm. alkaline phosphatase (Dihydroneopterin) (EC 3.1.3.1), encoded by HMPREF1566_RS07725.
- Dihydroneopterin → 2-Amino-4-hydroxy-6-hydroxymethyl-7,8-dihydropteridine + glycolaldehyde in the cytoplasm. dihydroneopterin aldolase (EC 4.1.2.25), encoded by HMPREF1566_RS17550.
- 2-Amino-4-hydroxy-6-hydroxymethyl-7,8-dihydropteridine + ATP → 2-Amino-4-hydroxy-6-hydroxymethyl-7,8-dihydropteridine diphosphate + AMP + H+ in the cytoplasm. 2-amino-4-hydroxy-6-hydroxymethyldihydropteridine diphosphokinase (EC 2.7.6.3), encoded by HMPREF1566_RS18840.
- meso-2,6-Diaminoheptanedioate + H2O + NADP+ ⇌ H+ + L-2-Amino-6-oxopimelate + NADPH + Ammonium in the cytoplasm. Meso-diaminopimelate D-dehydrogenase (EC 1.4.1.16), encoded by HMPREF1566_RS18915.
- 7,8-dihydroneopterin 3-triphosphate(4-) + H2O → Dihydroneopterin monophosphate + H+ + Diphosphate in the cytoplasm. Dihydroneopterin triphosphate pyrophosphatase (EC 3.6.1.-), encoded by HMPREF1566_RS04475.
- 5-formyltetrahydrofolate(2-) + ATP → ADP + 5,10-Methenyltetrahydrofolate + phosphate in the cytoplasm. 5-Formethyltetrahydrofolate Cyclo-Ligase (EC 6.3.3.2), encoded by HMPREF1566_RS14900.
- 5-Methyltetrahydrofolate + NADP+ ⇌ 2 H+ + 5,10-Methylenetetrahydrofolate + NADPH in the cytoplasm. methylenetetrahydrofolate reductase NADPH2 (EC 1.5.1.20), encoded by HMPREF1566_RS11975.
- GTP + H2O → Formamidopyrimidine nucleoside triphosphate in the cytoplasm. GTP 7, 8-8, 9-Dihydrolase (EC 3.5.4.16), encoded by HMPREF1566_RS09460.
- Formamidopyrimidine nucleoside triphosphate + H2O → 2,5-Diaminopyrimidine nucleoside triphosphate + Formate + H+ in the cytoplasm. Formamidopyrimidine Nucleoside Triphosphate 7, 8-8, 9-Dihydrolase (EC 3.5.4.16), encoded by HMPREF1566_RS09460.
- 2,5-Diaminopyrimidine nucleoside triphosphate → 2,5-Diamino-6-(5-triphosphoryl-3,4-trihydroxy-2-oxopentyl)- amino-4-oxopyrimidine in the cytoplasm. GTP 7, 8-8, 9-Dihydrolase (EC 3.5.4.16), encoded by HMPREF1566_RS09460 or HMPREF1566_RS19025.
- 7,8-dihydroneopterin 3-triphosphate(4-) + H2O → 2,5-Diamino-6-(5-triphosphoryl-3,4-trihydroxy-2-oxopentyl)- amino-4-oxopyrimidine in the cytoplasm. 2-Amino-4-Hydroxy-6- (Erythro-1, 2, 3-Trihydroxypropyl) Dihydropteridine Triphosphate 7, 8-8, 9-Dihydrolase (EC 3.5.4.16), encoded by HMPREF1566_RS09460 or HMPREF1566_RS09850.